One carbon pool by folate in Arthrobacter sp. Rue61a
Subsystem of Path2Models BMID000000142297, a genome-scale metabolic model of Arthrobacter sp. Rue61a. It holds 22 reactions and 19 genes.
The model assigns no subsystems; reactions are grouped by the KEGG pathway of their KEGG reaction, so a group may be only a fragment of its pathway. Arrows are two-way because the pipeline did not curate directions.

1. 5,10-Methylenetetrahydrofolate:dUMP C-methyltransferase (MNXR5095_i), EC 2.1.1.45
   (6R)-5,10-methylenetetrahydrofolate + dUMP <=> dTMP + dihydrofolate(2-)  (intracellular)
   Genes: ARUE_c31400

2. 5,6,7,8-tetrahydrofolate:NAD+ oxidoreductase (MNXR14705_i), EC 1.5.1.3
   H(+) + NADH(2-) + dihydrofolate(2-) <=> (6S)-5,6,7,8-tetrahydrofolate + NAD(+)  (intracellular)
   Genes: ARUE_c31410

3. dihydrofolate:NAD+ oxidoreductase (MNXR14999_i), EC 1.5.1.3
   H(+) + NADH(2-) + folate <=> dihydrofolate(2-) + NAD(+)  (intracellular)
   Genes: ARUE_c31410

4. 5,6,7,8-tetrahydrofolate:NADP+ oxidoreductase (MNXR1561_i), EC 1.5.1.3
   H(+) + dihydrofolate(2-) + NADPH <=> NADP(+) + (6S)-5,6,7,8-tetrahydrofolate  (intracellular)
   Genes: ARUE_c31410

5. dihydrofolate:NADP+ oxidoreductase (MNXR2269_i), EC 1.5.1.3
   H(+) + NADPH + folate <=> dihydrofolate(2-) + NADP(+)  (intracellular)
   Genes: ARUE_c31410

6. 5,10-methylenetetrahydrofolate:NADP+ oxidoreductase (MNXR3642_i), EC 1.5.1.5
   (6R)-5,10-methylenetetrahydrofolate + NADP(+) <=> (6R)-5,10-methenyltetrahydrofolate + NADPH  (intracellular)
   Genes: ARUE_c04510 or ARUE_c11640

7. R04326 (MNXR15637_i), EC 2.1.2.2
   H2O + N(1)-(5-phospho-D-ribosyl)glycinamide(1-) + (6R)-5,10-methenyltetrahydrofolate <=> 2 H(+) + N(2)-formyl-N(1)-(5-phospho-D-ribosyl)glycinamide(2-) + (6S)-5,6,7,8-tetrahydrofolate  (intracellular)
   Genes: ARUE_c11270

8. 10-Formyltetrahydrofolate:5'-phosphoribosylglycinamide formyltransferase (MNXR2551_i), EC 2.1.2.2
   H(+) + N(2)-formyl-N(1)-(5-phospho-D-ribosyl)glycinamide(2-) + (6S)-5,6,7,8-tetrahydrofolate <=> 10-formyltetrahydrofolate(2-) + N(1)-(5-phospho-D-ribosyl)glycinamide(1-)  (intracellular)
   Genes: ARUE_c11270 or ARUE_c11320 or ARUE_c30430

9. 10-Formyltetrahydrofolate:5'-phosphoribosyl-5-amino-4-imidazolecarboxamide formyltransferase (MNXR588_i), EC 2.1.2.3
   10-formyltetrahydrofolate(2-) + 5-amino-1-(5-phospho-D-ribosyl)imidazole-4-carboxamide(2-) <=> 5-formamido-1-(5-phospho-D-ribosyl)imidazole-4-carboxamide(2-) + (6S)-5,6,7,8-tetrahydrofolate  (intracellular)
   Genes: ARUE_c11320 or ARUE_c11270 or ARUE_c30430

10. 5,10-Methylenetetrahydrofolate:glycine hydroxymethyltransferase (MNXR2619_i), EC 2.1.2.1
   (6R)-5,10-methylenetetrahydrofolate + H2O + glycine <=> L-serine + (6S)-5,6,7,8-tetrahydrofolate  (intracellular)
   Genes: ARUE_c11630 or ARUE_c39610 or ARUE_c41440 or ARUE_c09390 or ARUE_c41460

11. S-aminomethyldihydrolipoylprotein:(6S)-tetrahydrofolate aminomethyltransferase (ammonia-forming) (MNXR55550_i), EC 2.1.2.10
   NH4(+) + dihydrolipoylprotein + (6R)-5,10-methylenetetrahydrofolate <=> (6S)-5,6,7,8-tetrahydrofolate + S(8)-aminomethyldihydrolipoylprotein  (intracellular)
   Genes: ARUE_c09390 or ARUE_c41460 or ARUE_c11630 or ARUE_c39610 or ARUE_c41440

12. 10-Formyltetrahydrofolate amidohydrolase (MNXR2317_i), EC 3.5.1.10
   H2O + 10-formyltetrahydrofolate(2-) <=> H(+) + formate + (6S)-5,6,7,8-tetrahydrofolate  (intracellular)
   Genes: ARUE_c04540 or ARUE_c11620 or ARUE_c39670

13. Formate:tetrahydrofolate ligase (ADP-forming) (MNXR2319_i), EC 3.5.4.9, 6.3.4.3
   ATP + formate + (6S)-5,6,7,8-tetrahydrofolate <=> 10-formyltetrahydrofolate(2-) + ADP + phosphate  (intracellular)
   Genes: ARUE_c30430 or ARUE_c11270 or ARUE_c11320

14. 5,10-Methenyltetrahydrofolate 5-hydrolase (decyclizing) (MNXR3641_i), EC 3.5.4.9, 6.3.4.3
   H2O + (6R)-5,10-methenyltetrahydrofolate <=> H(+) + 10-formyltetrahydrofolate(2-)  (intracellular)
   Genes: ARUE_c04510 or ARUE_c11640

15. 10-Formyltetrahydrofolate:L-methionyl-tRNA N-formyltransferase (MNXR55425_i), EC 2.1.2.9
   (6S)-5,6,7,8-tetrahydrofolate + N-formylmethionyl-tRNA(fMet) <=> 10-formyltetrahydrofolate(2-) + Met-tRNA(Met)  (intracellular)
   Genes: ARUE_c17240

16. 5,6,7,8-tetrahydrofolate:NAD+ oxidoreductase (MNXR14706_i), EC 1.5.1.3
   2 H(+) + 2 NADH(2-) + folate <=> (6S)-5,6,7,8-tetrahydrofolate + 2 NAD(+)  (intracellular)
   Genes: ARUE_c31410

17. 5,10-methylenetetrahydrofolate:NAD+ oxidoreductase (MNXR3643_i), EC 1.5.1.15, 1.5.1.5
   (6R)-5,10-methylenetetrahydrofolate + NAD(+) <=> NADH(2-) + (6R)-5,10-methenyltetrahydrofolate  (intracellular)
   Genes: ARUE_c04510 or ARUE_c11640

18. 5-Formyltetrahydrofolate cyclo-ligase (ADP-forming) (MNXR55443_i), EC 6.3.3.2
   H(+) + ATP + 5-Formyltetrahydrofolate <=> H(+) + (6R)-5,10-methenyltetrahydrofolate + ADP + phosphate  (intracellular)
   Genes: ARUE_c30060

19. S-Aminomethyldihydrolipoylprotein:(6S)-tetrahydrofolate aminomethyltransferase (ammonia-forming) (MNXR55428_i), EC 2.1.2.10
   H2O + (6R)-5,10-methenyltetrahydrofolate <=> H(+) + 5-Formyltetrahydrofolate  (intracellular)
   Genes: ARUE_c09390 or ARUE_c41460

20. 5,6,7,8-tetrahydrofolate:NADP+ oxidoreductase (MNXR14707_i), EC 1.5.1.3
   2 H(+) + 2 NADPH + folate <=> 2 NADP(+) + (6S)-5,6,7,8-tetrahydrofolate  (intracellular)
   Genes: ARUE_c31410

21. 5-Methyltetrahydrofolate:L-homocysteine S-methyltransferase (MNXR3495_i), EC 2.1.1.13, 2.1.1.14
   L-methionine zwitterion + (6S)-5,6,7,8-tetrahydrofolate <=> homocysteine zwitterion + 5-methyltetrahydrofolate(2-)  (intracellular)
   Genes: ARUE_c19910 or ARUE_c32370

22. 5,10-Methylenetetrahydrofolate:D-alanine 2-hydroxymethyltransferase (MNXR14750_i), EC 2.1.2.7
   D-alanine zwitterion + (6R)-5,10-methylenetetrahydrofolate + H2O <=> 2-methylserine zwitterion + (6S)-5,6,7,8-tetrahydrofolate  (intracellular)
   Genes: ARUE_c09390 or ARUE_c11630 or ARUE_c39610 or ARUE_c41440 or ARUE_c41460